1267754.3 (emmamglass/PATHGENN): phytyl diphosphate biosynthesis
Organism: Corynebacterium urealyticum DSM 7111
3 reactions and 1 gene.
The model file names no subsystems; reactions are grouped by the subsystem or pathway that their identifiers have in BiGG, VMH, KEGG or MetaCyc, so a group may be only a fragment of its pathway.
Gene identifiers with a prefix, such as hhk:HH1059_06380, appear to be sequence matches in KEGG and can belong to other species.

1. RXN-7658 (rxn24354_c), EC 1.3.1.-
   NADPH + H+ + Geranylgeranyl diphosphate <=> Dihydrogeranylgeranyl diphosphate + NADP  (cytosol)
   Genes: hhk:HH1059_06380

2. RXN-7659 (rxn24355_c), EC 1.3.1.-
   NADPH + H+ + Dihydrogeranylgeranyl diphosphate <=> NADP + Tetrahydrogeranylgeranyl diphosphate  (cytosol)
   Genes: hhk:HH1059_06380

3. RXN-7660 (rxn24356_c), EC 1.3.1.-
   Tetrahydrogeranylgeranyl diphosphate + NADPH + H+ <=> Phytyl diphosphate + NADP  (cytosol)
   Genes: hhk:HH1059_06380